agita_genomic (mishakula-group/Dechloromonas_agitata_GSM), a genome-scale metabolic model of an organism or community that the file does not name: subsystems with one or two reactions (part 1 of 2)
The model file names no subsystems; reactions are grouped by the subsystem or pathway that their identifiers have in BiGG, VMH, KEGG or MetaCyc, so a group may be only a fragment of its pathway.

1. hydrogen-peroxide:hydrogen-peroxide oxidoreductase, EC 1.11.1.6, 1.11.1.21
   2 H2O20 [agitata_c] + 0.01 agitata_CAT_agitata_c upper bound [fraction_reaction] -> 2 H2O0 [agitata_c] + O20 [agitata_c]
   Genes: agitata_NZ_KI912532_1_2371331_2373484
Subsystem: ROS Detoxification

1. pyruvate:thiamin diphosphate acetaldehydetransferase (decarboxylating), EC 1.2.4.1
   H+0 [agitata_c] + Pyruvate0 [agitata_c] + TPP0 [agitata_c] + 0.01 agitata_PDHam1hi_agitata_c lower bound [fraction_reaction] -> 2-Hydroxyethyl-ThPP0 [agitata_c] + CO20 [agitata_c]
   Genes: agitata_NZ_KI912532_1_1383531_1382638 and (agitata_NZ_KI912532_1_2337669_2335999 or agitata_NZ_KI912532_1_3446286_3444598) and agitata_NZ_KI912532_1_3444569_3444081
Subsystem: Glycolysis / Gluconeogenesis;Alanine and aspartate metabolism

1. sucrose:sucrose 1'-beta-D-fructosyltransferase, EC 2.4.1.99
   2 Sucrose0 [agitata_c] + 0.01 agitata_rxn00012_agitata_c0_agitata_c upper bound [fraction_reaction] <-> 1F-beta-D-Fructosylsucrose0 [agitata_c] + D-Glucose0 [agitata_c] + 0.01 agitata_rxn00012_agitata_c0_agitata_c lower bound [fraction_reaction]
   Genes: agitata_NZ_KI912532_1_2220418_2223006
2. sucrose:sucrose 1'-beta-D-fructosyltransferase, EC 2.4.1.99
   2 Sucrose0 [agitata_c] + 0.01 agitata_rxn15003_agitata_c0_agitata_c upper bound [fraction_reaction] <-> beta-D-Glucose0 [agitata_c] + 1F-beta-D-Fructosylsucrose0 [agitata_c] + 0.01 agitata_rxn15003_agitata_c0_agitata_c lower bound [fraction_reaction]
   Genes: agitata_NZ_KI912532_1_2220418_2223006
Subsystem: fructan biosynthesis

1. chitobiose N-acetylglucosaminohydrolase, EC 3.2.1.52, 3.2.1.29, 3.2.1.30
   Chitobiose0 [agitata_c] + H2O0 [agitata_c] + 0.01 agitata_HXAD_agitata_c upper bound [fraction_reaction] -> 2 N-Acetyl-D-glucosamine0 [agitata_c]
   Genes: agitata_NZ_KI912532_1_2714153_2715148
Subsystem: Cell wall

1. ATP phosphohydrolase, EC 7.1.2.2, 3.6.3.14
   ATP0 [agitata_c] + H2O0 [agitata_c] + 0.01 agitata_ATPM_agitata_c upper bound [fraction_reaction] -> ADP0 [agitata_c] + H+0 [agitata_c] + Phosphate0 [agitata_c]
   Genes: (agitata_NZ_KI912532_1_1004629_1003229 and agitata_NZ_KI912532_1_1007083_1005554) or agitata_NZ_KI912532_1_1418424_1419413 or agitata_NZ_KI912532_1_297616_298392 or agitata_NZ_KI912532_1_2990090_2991106 or agitata_NZ_KI912532_1_694196_692751
Subsystem: Biomass and maintenance functions

1. Fe2+:NAD+ oxidoreductase, EC 1.16.1.7
   2 fe30 [agitata_c] + NADH0 [agitata_c] + 0.01 agitata_rxn00068_agitata_c0_agitata_c lower bound [fraction_reaction] -> 2 Fe2+0 [agitata_c] + H+0 [agitata_c] + NAD0 [agitata_c]
Subsystem: iron reduction and absorption

1. L-glutamate:NAD+ oxidoreductase (transaminating), EC 1.4.1.14
   2 L-Glutamate0 + NAD0 -> 2-Oxoglutarate0 + L-Glutamine0 + H+0 + NADH0  (agitata_c)
   Genes: agitata_NZ_KI912532_1_628605_627139 and agitata_NZ_KI912532_1_633227_628635 Closed in the default model.
2. L-Glutamate:ammonia ligase (ADP-forming), EC 6.3.1.2
   ATP0 [agitata_c] + L-Glutamate0 [agitata_c] + NH30 [agitata_c] + 0.01 agitata_GALh_agitata_c upper bound [fraction_reaction] -> ADP0 [agitata_c] + L-Glutamine0 [agitata_c] + H+0 [agitata_c] + Phosphate0 [agitata_c]
   Genes: agitata_NZ_KI912532_1_1304010_1305401
Subsystem: Glutamate metabolism;Nitrogen metabolism

1. NADH:monodehydroascorbate oxidoreductase, EC 1.6.5.4
   2 Ascorbate radical0 [agitata_c] + 3 H+0 [agitata_c] + NADH0 [agitata_c] + 0.01 agitata_rxn00071_agitata_c0_agitata_c lower bound [fraction_reaction] -> 2 L-Ascorbate0 [agitata_c] + NAD0 [agitata_c]
   Genes: agitata_NZ_KI912532_1_13142_11118
Subsystem: Ascorbate and aldarate metabolism

1. ATP:NADH 2'-phosphotransferase, EC 2.7.1.86, 2.7.1.96
   ATP0 [agitata_c] + NADH0 [agitata_c] + 0.01 agitata_rxn00078_agitata_c0_agitata_c upper bound [fraction_reaction] -> ADP0 [agitata_c] + H+0 [agitata_c] + NADPH0 [agitata_c]
   Genes: agitata_NZ_KI912532_1_42203_41340
Subsystem: NAD/NADH phosphorylation and dephosphorylation

1. ATP:FMN adenylyltransferase, EC 2.7.7.2
   ATP0 [agitata_c] + FMN0 [agitata_c] + 0.01 agitata_AFAT_agitata_c upper bound [fraction_reaction] <-> FAD0 [agitata_c] + PPi0 [agitata_c] + 0.01 agitata_AFAT_agitata_c lower bound [fraction_reaction]
   Genes: agitata_NZ_KI912532_1_2066535_2067404
Subsystem: Cofactor biosynthesis: Riboflavin biosynthesis

1. ATP:pyruvate,phosphate phosphotransferase, EC 2.7.9.1
   ATP0 [agitata_c] + Phosphate0 [agitata_c] + Pyruvate0 [agitata_c] + 0.01 agitata_PPDK_agitata_c upper bound [fraction_reaction] -> AMP0 [agitata_c] + 2 H+0 [agitata_c] + Phosphoenolpyruvate0 [agitata_c] + PPi0 [agitata_c]
2. propane-1,3-diol:NAD+ 1-oxidoreductase, EC 1.1.1.202
   1,3-Propanediol0 [agitata_c] + NAD0 [agitata_c] + 0.01 agitata__13PPDH_agitata_c upper bound [fraction_reaction] <-> 3-Hydroxypropanal0 [agitata_c] + H+0 [agitata_c] + NADH0 [agitata_c] + 0.01 agitata__13PPDH_agitata_c lower bound [fraction_reaction]
   Genes: agitata_NZ_KI912532_1_1578478_1579611
Subsystem: Central Metabolism

1. pyruvate:NADP+ 2-oxidoreductase (CoA-acetylating), EC 1.2.1.51
   CoA0 + NADP0 + Pyruvate0 -> Acetyl-CoA0 + CO20 + NADPH0  (agitata_c)
   Genes: agitata_NZ_KI912532_1_3534415_3537936 Closed in the default model.
Subsystem: acetyl-CoA biosynthesis II (NADP-dependent pyruvate dehydrogenase)

1. (S)-Malate:NADP+ oxidoreductase(oxaloacetate-decarboxylating), EC 1.1.1.40
   L-Malate0 [agitata_c] + NADP0 [agitata_c] + 0.01 agitata_MDHC_nadp_hr_agitata_c upper bound [fraction_reaction] -> CO20 [agitata_c] + NADPH0 [agitata_c] + Pyruvate0 [agitata_c]
   Genes: agitata_NZ_KI912532_1_1171643_1172845 or agitata_NZ_KI912532_1_247539_246334
Subsystem: Carbon fixation;Pyruvate metabolism

1. L-glutamate:NAD+ oxidoreductase (deaminating), EC 1.4.1.3
   2-Oxoglutarate0 [agitata_c] + H+0 [agitata_c] + NADPH0 [agitata_c] + NH30 [agitata_c] + 0.01 agitata_GDH_agitata_c lower bound [fraction_reaction] -> L-Glutamate0 [agitata_c] + H2O0 [agitata_c] + NADP0 [agitata_c]
   Genes: agitata_NZ_KI912532_1_2588348_2587158 or agitata_NZ_KI912532_1_364919_366247
2. L-Glutamate:NADP+ oxidoreductase (deaminating), EC 1.4.1.4
   L-Glutamate0 + H2O0 + NADP0 -> 2-Oxoglutarate0 + H+0 + NADPH0 + NH30  (agitata_c)
   Genes: (agitata_NZ_KI912532_1_628605_627139 and agitata_NZ_KI912532_1_633227_628635) or agitata_NZ_KI912532_1_2588348_2587158 Closed in the default model.
Subsystem: Glutamate metabolism;Nitrogen metabolism;Arginine and proline metabolism

1. L-Glutamate 5-semialdehyde:NAD+ oxidoreductase, EC 1.2.1.88, 1.5.1.12
   L-Glutamate5-semialdehyde0 [agitata_c] + H2O0 [agitata_c] + NAD0 [agitata_c] + 0.01 agitata_PUTA3_agitata_c upper bound [fraction_reaction] -> L-Glutamate0 [agitata_c] + 2 H+0 [agitata_c] + NADH0 [agitata_c]
   Genes: agitata_NZ_KI912532_1_2922959_2919417
2. N2-Acetyl-L-ornithine:L-glutamate N-acetyltransferase, EC 2.3.1.35
   N-Acetylornithine0 [agitata_c] + L-Glutamate0 [agitata_c] + 0.01 agitata_ORNTAC_agitata_c upper bound [fraction_reaction] -> N-Acetyl-L-glutamate0 [agitata_c] + Ornithine0 [agitata_c]
   Genes: agitata_NZ_KI912532_1_1700245_1701468
Subsystem: Amino Acid Metabolism

1. L-Glutamine amidohydrolase, EC 3.5.1.38, 3.5.1.2
   L-Glutamine0 [agitata_c] + H2O0 [agitata_c] + 0.01 agitata_GAM_agitata_c upper bound [fraction_reaction] -> L-Glutamate0 [agitata_c] + NH30 [agitata_c]
   Genes: agitata_NZ_KI912532_1_1779563_1780186
2. R07641, EC 6.3.5.5, 2.7.2.9
   2 ATP0 [agitata_c] + H2CO30 [agitata_c] + NH30 [agitata_c] + 0.01 agitata_CBPSam_agitata_c upper bound [fraction_reaction] -> 2 ADP0 [agitata_c] + Carbamoylphosphate0 [agitata_c] + 2 H+0 [agitata_c] + Phosphate0 [agitata_c]
   Genes: agitata_NZ_KI912532_1_33370_30170 and agitata_NZ_KI912532_1_34528_33422
Subsystem: Glutamate metabolism

1. Isocitrate:NADP+ oxidoreductase (decarboxylating), EC 1.1.1.42
   Isocitrate0 [agitata_c] + NADP0 [agitata_c] + 0.01 agitata_ICDHhr_agitata_c upper bound [fraction_reaction] -> 2-Oxoglutarate0 [agitata_c] + CO20 [agitata_c] + NADPH0 [agitata_c]
   Genes: agitata_NZ_KI912532_1_3490346_3489117 or agitata_NZ_KI912532_1_3493968_3491752
2. Succinate:CoA ligase (ADP-forming), EC 6.2.1.5
   ATP0 [agitata_c] + CoA0 [agitata_c] + Succinate0 [agitata_c] + 0.01 agitata_SUCLm_agitata_c upper bound [fraction_reaction] <-> ADP0 [agitata_c] + Phosphate0 [agitata_c] + Succinyl-CoA0 [agitata_c] + 0.01 agitata_SUCLm_agitata_c lower bound [fraction_reaction]
   Genes: agitata_NZ_KI912532_1_1792599_1793756 and agitata_NZ_KI912532_1_1793771_1794661
Subsystem: TCA cycle;CO2 fixation

1. superoxide:superoxide oxidoreductase, EC 1.15.1.1
   2 H+0 [agitata_c] + 2 O2-0 [agitata_c] + 0.01 agitata_rxn00206_agitata_c0_agitata_c upper bound [fraction_reaction] -> H2O20 [agitata_c] + O20 [agitata_c]
   Genes: agitata_NZ_KI912532_1_3555648_3556229
Subsystem: superoxide radicals degradation

1. Acetamide amidohydrolase, EC 3.5.1.4
   Acetamide0 [agitata_c] + H2O0 [agitata_c] + 0.01 agitata_AMID4_agitata_c upper bound [fraction_reaction] -> Acetate0 [agitata_c] + NH30 [agitata_c]
   Genes: agitata_NZ_KI912532_1_766202_764763
Subsystem: Other Amino Acid Metabolism

1. L-Aspartate:2-oxoglutarate aminotransferase, EC 2.6.1.1, 2.6.1.57, 2.6.1.27
   2-Oxoglutarate0 [agitata_c] + L-Aspartate0 [agitata_c] + 0.01 agitata_ASPATh_agitata_c upper bound [fraction_reaction] <-> L-Glutamate0 [agitata_c] + Oxaloacetate0 [agitata_c] + 0.01 agitata_ASPATh_agitata_c lower bound [fraction_reaction]
   Genes: agitata_NZ_KI912532_1_2686672_2685488
Subsystem: Alanine and aspartate metabolism;Glycine, serine and threonine metabolism

1. UDP-N-acetyl-D-glucosamine 4-epimerase, EC 5.1.3.7
   UDP-N-acetylglucosamine0 [agitata_c] + 0.01 agitata_UAG4E_agitata_c upper bound [fraction_reaction] <-> UDP-N-acetyl-D-galactosamine0 [agitata_c] + 0.01 agitata_UAG4E_agitata_c lower bound [fraction_reaction]
   Genes: agitata_NZ_KI912532_1_1341163_1342161
2. acetyl-CoA:D-glucosamine-6-phosphate N-acetyltransferase, EC 2.3.1.4
   Acetyl-CoA0 [agitata_c] + D-Glucosamine phosphate0 [agitata_c] + 0.01 agitata_ACGAM6PS_agitata_c upper bound [fraction_reaction] -> N-Acetyl-D-glucosamine 6-phosphate0 [agitata_c] + CoA0 [agitata_c] + H+0 [agitata_c]
   Genes: agitata_NZ_KI912532_1_1570088_1568517 or agitata_NZ_KI912532_1_1957739_1959232 or agitata_NZ_KI912532_1_2322410_2323882 or agitata_NZ_KI912532_1_779562_778081
Subsystem: Aminosugars metabolism

1. L-Arginine amidinohydrolase, EC 3.5.3.1
   L-Arginine0 [agitata_c] + H2O0 [agitata_c] + 0.01 agitata_ARGN_agitata_c upper bound [fraction_reaction] -> Ornithine0 [agitata_c] + Urea0 [agitata_c]
Subsystem: Urea cycle/amino group metabolism

1. acetyl-CoA:L-serine O-acetyltransferase, EC 2.3.1.30
   Acetyl-CoA0 [agitata_c] + L-Serine0 [agitata_c] + 0.01 agitata_SAT_agitata_c upper bound [fraction_reaction] -> O-Acetyl-L-serine0 [agitata_c] + CoA0 [agitata_c]
   Genes: agitata_NZ_KI912532_1_2614595_2615272
Subsystem: Cysteine metabolism;Sulfur metabolism

1. Formaldehyde:NAD+ oxidoreductase, EC 1.2.1.46
   Formaldehyde0 [agitata_c] + H2O0 [agitata_c] + NAD0 [agitata_c] + 0.01 agitata_ALDD1_agitata_c upper bound [fraction_reaction] -> Formate0 [agitata_c] + 2 H+0 [agitata_c] + NADH0 [agitata_c]
   Genes: agitata_NZ_KI912532_1_1972433_1970919
Subsystem: Redox Metabolism

1. S-Adenosyl-L-methionine:L-methionine S-methyltransferase, EC 2.1.1.12
   S-Adenosyl-L-methionine0 [agitata_c] + L-Methionine0 [agitata_c] + 0.01 agitata_rxn00451_agitata_c0_agitata_c upper bound [fraction_reaction] <-> S-Adenosyl-homocysteine0 [agitata_c] + S-Methyl-L-methionine0 [agitata_c] + 0.01 agitata_rxn00451_agitata_c0_agitata_c lower bound [fraction_reaction]
   Genes: agitata_NZ_KI912532_1_654248_653067
Subsystem: S-methyl-L-methionine cycle

1. 3-Oxopropanoate:NAD+ oxidoreductase (decarboxylating, CoA-acetylating), EC 1.2.1.18
   CoA0 + 3-Oxopropanoate0 + NAD0 -> Acetyl-CoA0 + CO20 + NADH0  (agitata_c)
   Genes: agitata_NZ_KI912532_1_1338042_1336603 or agitata_NZ_KI912532_1_1972421_1970919 Closed in the default model.
Subsystem: Inositol Metabolism

1. Glycolate:NAD+ oxidoreductase, EC 1.1.1.29
   Glycolate0 [agitata_c] + NAD0 [agitata_c] + 0.01 agitata_GLYCLTDx_agitata_c upper bound [fraction_reaction] -> Glyoxalate0 [agitata_c] + H+0 [agitata_c] + NADH0 [agitata_c]
   Genes: agitata_NZ_KI912532_1_240290_239343
2. (R)-Glycerate:NAD+ oxidoreductase, EC 1.1.1.60
   Glycerate0 [agitata_c] + NAD0 [agitata_c] + 0.01 agitata_HOXPRm_agitata_c upper bound [fraction_reaction] <-> Tartronate semialdehyde0 [agitata_c] + H+0 [agitata_c] + NADH0 [agitata_c] + 0.01 agitata_HOXPRm_agitata_c lower bound [fraction_reaction]
   Genes: agitata_NZ_KI912532_1_1814170_1815024
Subsystem: Glyoxylate Metabolism

1. L-glutamate:L-cysteine gamma-ligase (ADP-forming), EC 6.3.2.2
   ATP0 [agitata_c] + L-Cysteine0 [agitata_c] + L-Glutamate0 [agitata_c] + 0.01 agitata_GCL_agitata_c upper bound [fraction_reaction] -> ADP0 [agitata_c] + gamma-Glutamylcysteine0 [agitata_c] + H+0 [agitata_c] + Phosphate0 [agitata_c]
   Genes: agitata_NZ_KI912532_1_3031204_3030086
Subsystem: Glutamate metabolism;Glutathione metabolism

1. Propanoate:CoA ligase (AMP-forming), EC 6.2.1.17
   ATP0 [agitata_c] + CoA0 [agitata_c] + Propionate0 [agitata_c] + 0.01 agitata_rxn00674_agitata_c0_agitata_c upper bound [fraction_reaction] -> AMP0 [agitata_c] + H+0 [agitata_c] + Propionyl-CoA0 [agitata_c] + PPi0 [agitata_c]
   Genes: agitata_NZ_KI912532_1_2342188_2344128 or agitata_NZ_KI912532_1_2902659_2904281 or agitata_NZ_KI912532_1_3363328_3361451
Subsystem: beta-alanine biosynthesis II

1. D-glyceraldehyde-3-phosphate:NADP+ oxidoreductase (phosphorylating), EC 1.2.1.13
   Glyceraldehyde3-phosphate0 + NADP0 + Phosphate0 -> 1,3-Bisphospho-D-glycerate0 + H+0 + NADPH0  (agitata_c)
   Genes: agitata_NZ_KI912532_1_317115_318116 or agitata_NZ_KI912532_1_318216_319199 Closed in the default model.
Subsystem: Carbon fixation

1. D-Fructose 6-phosphate:D-glyceraldehyde-3-phosphate glycolaldehyde transferase, EC 2.2.1.1
   D-fructose-6-phosphate0 [agitata_c] + Glyceraldehyde3-phosphate0 [agitata_c] + 0.01 agitata_rxn00785_agitata_c0_agitata_c upper bound [fraction_reaction] <-> D-Erythrose4-phosphate0 [agitata_c] + D-Xylulose5-phosphate0 [agitata_c] + 0.01 agitata_rxn00785_agitata_c0_agitata_c lower bound [fraction_reaction]
   Genes: agitata_NZ_KI912532_1_315123_317075
Subsystem: Carbon fixation in photosynthetic organisms

1. N-Carbamoylputrescine amidohydrolase, EC 3.5.1.53
   N-Carbamoylputrescine0 [agitata_c] + H2O0 [agitata_c] + 2 H+0 [agitata_c] + 0.01 agitata_CMPA_agitata_c upper bound [fraction_reaction] -> CO20 [agitata_c] + NH30 [agitata_c] + Putrescine0 [agitata_c]
   Genes: agitata_NZ_KI912532_1_1831472_1832281
2. L-ornithine carboxy-lyase (putrescine-forming), EC 4.1.1.17
   H+0 [agitata_c] + Ornithine0 [agitata_c] + 0.01 agitata_ORDCh_agitata_c upper bound [fraction_reaction] -> CO20 [agitata_c] + Putrescine0 [agitata_c]
Subsystem: Polyamine metabolism

1. ATP:N-acetyl-D-glucosamine 6-phosphotransferase, EC 2.7.1.59
   N-Acetyl-D-glucosamine0 [agitata_c] + ATP0 [agitata_c] + 0.01 agitata_ACGAMK_agitata_c upper bound [fraction_reaction] -> N-Acetyl-D-glucosamine 6-phosphate0 [agitata_c] + ADP0 [agitata_c] + H+0 [agitata_c]
   Genes: agitata_NZ_KI912532_1_839601_840488
2. RXN0-6981.c, EC 3.4.13.18
   L-alanine-L-glutamate0 [agitata_c] + H2O0 [agitata_c] + 0.01 agitata_LALGP_agitata_c upper bound [fraction_reaction] <-> L-Alanine0 [agitata_c] + L-Glutamate0 [agitata_c] + 0.01 agitata_LALGP_agitata_c lower bound [fraction_reaction]
   Genes: agitata_NZ_KI912532_1_2873919_2872486
Subsystem: Murein Recycling

1. 4-hydroxybenzaldehyde:NAD+ oxidoreductase, EC 1.2.1.28
   p-Hydroxybenzaldehyde0 [agitata_c] + H2O0 [agitata_c] + NAD0 [agitata_c] + 0.01 agitata_VNDH_2_agitata_c upper bound [fraction_reaction] <-> 4-Hydroxybenzoate0 [agitata_c] + 2 H+0 [agitata_c] + NADH0 [agitata_c] + 0.01 agitata_VNDH_2_agitata_c lower bound [fraction_reaction]
   Genes: agitata_NZ_KI912532_1_1338042_1336603 or agitata_NZ_KI912532_1_1972421_1970919
2. Benzaldehyde:NAD+ oxidoreductase, EC 1.2.1.29
   Benzaldehyde0 [agitata_c] + H2O0 [agitata_c] + NAD0 [agitata_c] + 0.01 agitata_BZDH_agitata_c upper bound [fraction_reaction] <-> Benzoate0 [agitata_c] + 2 H+0 [agitata_c] + NADH0 [agitata_c] + 0.01 agitata_BZDH_agitata_c lower bound [fraction_reaction]
   Genes: agitata_NZ_KI912532_1_1338042_1336603 or agitata_NZ_KI912532_1_1972421_1970919
Subsystem: Aromatic Compound degradation

1. (S)-3-hydroxy-3-methylglutaryl-CoA acetoacetate-lyase (acetyl-CoA-forming), EC 4.1.3.4
   HMG-CoA0 [agitata_c] + 0.01 agitata_rxn00991_agitata_c0_agitata_c upper bound [fraction_reaction] -> Acetoacetate0 [agitata_c] + Acetyl-CoA0 [agitata_c]
   Genes: agitata_NZ_KI912532_1_793776_794672
Subsystem: Synthesis and degradation of ketone bodies

1. xylitol:NADP+ oxidoreductase, EC 1.1.1.21, 1.1.1.139
   NADP0 [agitata_c] + Xylitol0 [agitata_c] + 0.01 agitata_XYLR_agitata_c upper bound [fraction_reaction] <-> H+0 [agitata_c] + NADPH0 [agitata_c] + Xylose0 [agitata_c] + 0.01 agitata_XYLR_agitata_c lower bound [fraction_reaction]
   Genes: agitata_NZ_KI912532_1_2258826_2259962
Subsystem: Xylose Metabolism

1. Hypoxanthine:oxygen oxidoreductase, EC 1.17.3.2, 1.1.3.22
   H2O0 [agitata_c] + HYXN0 [agitata_c] + O20 [agitata_c] + 0.01 agitata_XAO2_agitata_c upper bound [fraction_reaction] -> H2O20 [agitata_c] + XAN0 [agitata_c]
   Genes: agitata_NZ_KI912532_1_3043140_3045284
Subsystem: Purine catabolism

1. L-Homoserine:NAD+ oxidoreductase, EC 1.1.1.3
   L-Homoserine0 + NAD0 -> L-Aspartate4-semialdehyde0 + H+0 + NADH0  (agitata_c)
   Genes: agitata_NZ_KI912532_1_2810949_2809642 Closed in the default model.
Subsystem: Glycine, serine, alanine, and threonine metabolism

1. L-homoserine:NADP+ oxidoreductase, EC 1.1.1.3
   L-Homoserine0 [agitata_c] + NADP0 [agitata_c] + 0.01 agitata_HSDH_agitata_c upper bound [fraction_reaction] <-> L-Aspartate4-semialdehyde0 [agitata_c] + H+0 [agitata_c] + NADPH0 [agitata_c] + 0.01 agitata_HSDH_agitata_c lower bound [fraction_reaction]
   Genes: agitata_NZ_KI912532_1_2810949_2809642
Subsystem: Glycine, serine and threonine metabolism;Lysine biosynthesis

1. S-adenosylmethioninamine:putrescine 3-aminopropyltransferase, EC 2.5.1.16
   S-Adenosylmethioninamine0 [agitata_c] + Putrescine0 [agitata_c] + 0.01 agitata_APAPTm_agitata_c upper bound [fraction_reaction] <-> 5-Methylthioadenosine0 [agitata_c] + H+0 [agitata_c] + Spermidine0 [agitata_c] + 0.01 agitata_APAPTm_agitata_c lower bound [fraction_reaction]
   Genes: agitata_NZ_KI912532_1_1346799_1348259
Subsystem: Methionine metabolism;Urea cycle and metabolism of amino groups

1. 4-Aminobutyraldehyde:NAD+ oxidoreductase, EC 1.2.1.3, 1.1.1.70
   4-Aminobutanal0 + H2O0 + NADP0 -> GABA0 + 2 H+0 + NADPH0  (agitata_c)
   Genes: agitata_NZ_KI912532_1_1338042_1336603 or agitata_NZ_KI912532_1_1972421_1970919 Closed in the default model.
2. alpha-Aminobutyryl histidine hydrolase, EC 3.4.13.18
   Homocarnosine0 [agitata_c] + H2O0 [agitata_c] + 0.01 agitata_AABHH_agitata_c upper bound [fraction_reaction] <-> GABA0 [agitata_c] + L-Histidine0 [agitata_c] + 0.01 agitata_AABHH_agitata_c lower bound [fraction_reaction]
   Genes: agitata_NZ_KI912532_1_2873919_2872486
Subsystem: Urea cycle and metabolism of amino groups

1. retinol:NAD+ oxidoreductase, EC 1.1.1.1
   NAD0 [agitata_c] + Retinol0 [agitata_c] + 0.01 agitata_RDH1_agitata_c upper bound [fraction_reaction] <-> H+0 [agitata_c] + NADH0 [agitata_c] + Retinal0 [agitata_c] + 0.01 agitata_RDH1_agitata_c lower bound [fraction_reaction]
   Genes: agitata_NZ_KI912532_1_1578478_1579611
2. retinal:NAD+ oxidoreductase, EC 1.2.1.36
   H2O0 [agitata_c] + NAD0 [agitata_c] + Retinal0 [agitata_c] + 0.01 agitata_RADH_agitata_c upper bound [fraction_reaction] <-> 2 H+0 [agitata_c] + NADH0 [agitata_c] + Tretin M0 [agitata_c] + 0.01 agitata_RADH_agitata_c lower bound [fraction_reaction]
   Genes: agitata_NZ_KI912532_1_1338042_1336603 or agitata_NZ_KI912532_1_1972421_1970919
Subsystem: VITAMIN A METABOLISM

1. L-Aspartate-4-semialdehyde hydro-lyase (adding pyruvate and cyclizing), EC 4.3.3.7, 4.2.1.52
   L-Aspartate4-semialdehyde0 [agitata_c] + Pyruvate0 [agitata_c] + 0.01 agitata_rxn01644_agitata_c0_agitata_c upper bound [fraction_reaction] -> (2S,4S)-4-Hydroxy-2,3,4,5-tetrahydrodipicolinate0 [agitata_c] + H2O0 [agitata_c] + H+0 [agitata_c]
   Genes: agitata_NZ_KI912532_1_1894565_1895437
Subsystem: L-lysine biosynthesis I

1. purine-nucleoside:phosphate ribosyltransferase, EC 2.4.2.1
   Nebularine0 [agitata_c] + Phosphate0 [agitata_c] + 0.01 agitata_PUNP8_agitata_c upper bound [fraction_reaction] <-> Purine0 [agitata_c] + Ribose 1-phosphate0 [agitata_c] + 0.01 agitata_PUNP8_agitata_c lower bound [fraction_reaction]
   Genes: agitata_NZ_KI912532_1_2317037_2317753
Subsystem: Nucleotides and nucleic acids

1. Propane-1,3-diol:NAD+ 1-oxidoreductase, EC 1.1.1.202
   H+0 [agitata_c] + NADH0 [agitata_c] + Propanal0 [agitata_c] + 0.01 agitata_ALCD3_agitata_c upper bound [fraction_reaction] <-> NAD0 [agitata_c] + Optal0 [agitata_c] + 0.01 agitata_ALCD3_agitata_c lower bound [fraction_reaction]
   Genes: agitata_NZ_KI912532_1_1578478_1579611
Subsystem: 1 2 Propanediol Catabolism

1. (R)-S-Lactoylglutathione methylglyoxal-lyase (isomerizing), EC 4.4.1.5
   (R)-S-Lactoylglutathione0 [agitata_c] + 0.01 agitata_GLYOX_1_agitata_c upper bound [fraction_reaction] <-> GSH0 [agitata_c] + 2-Oxopropanal0 [agitata_c] + 0.01 agitata_GLYOX_1_agitata_c lower bound [fraction_reaction]
   Genes: agitata_NZ_KI912532_1_1650550_1650173
Subsystem: Calvin cycle/Pentose phosphate pathway

1. p-Cumic alcohol:NADP+ oxidoreductase, EC 1.2.1.8
   Betaine aldehyde0 [agitata_c] + H2O0 [agitata_c] + NADP0 [agitata_c] + 0.01 agitata_BETALDHy_agitata_c upper bound [fraction_reaction] -> BET0 [agitata_c] + 2 H+0 [agitata_c] + NADPH0 [agitata_c]
   Genes: agitata_NZ_KI912532_1_1338042_1336603 or agitata_NZ_KI912532_1_1972421_1970919
Subsystem: Alternate Carbon and Nitrogen source, Amines and Polyamines Metabolism

1. acetyl-CoA:enzyme N6-(dihydrolipoyl)lysine S-acetyltransferase, EC 2.3.1.12
   Acetyl-CoA0 [agitata_c] + Dihydrolipoamide0 [agitata_c] + 0.01 agitata_PDHbr_agitata_c upper bound [fraction_reaction] <-> S-Acetyldihydrolipoamide0 [agitata_c] + CoA0 [agitata_c] + 0.01 agitata_PDHbr_agitata_c lower bound [fraction_reaction]
   Genes: agitata_NZ_KI912532_1_453056_454255
Subsystem: Gluconeogenesis

1. Phenylethylalcohol:NAD+ oxidoreductase, EC 1.1.1.1
   2-phenylethanol0 [agitata_c] + NAD0 [agitata_c] + 0.01 agitata_ALCD25xi_agitata_c upper bound [fraction_reaction] <-> H+0 [agitata_c] + NADH0 [agitata_c] + alpha-Tolualdehyde0 [agitata_c] + 0.01 agitata_ALCD25xi_agitata_c lower bound [fraction_reaction]
   Genes: agitata_NZ_KI912532_1_1578478_1579611
Subsystem: Complex Alcohol Metabolism

1. 4-Hydroxyphenylacetaldehyde:NAD+ oxidoreductase, EC 1.2.1.29
   4-Hydroxyphenylacetaldehyde0 [agitata_c] + H2O0 [agitata_c] + NAD0 [agitata_c] + 0.01 agitata__4HALDD_agitata_c upper bound [fraction_reaction] -> 4-Hydroxyphenylacetate0 [agitata_c] + 2 H+0 [agitata_c] + NADH0 [agitata_c]
   Genes: agitata_NZ_KI912532_1_1338042_1336594 or agitata_NZ_KI912532_1_1972421_1970919
2. 3,4-Dihydroxyphenylacetaldehyde:NAD+ oxidoreductase, EC 1.2.1.29
   Protocatechuatealdehyde0 [agitata_c] + H2O0 [agitata_c] + NAD0 [agitata_c] + 0.01 agitata__34DHALDD_agitata_c upper bound [fraction_reaction] <-> Homoprotocatechuate0 [agitata_c] + 2 H+0 [agitata_c] + NADH0 [agitata_c] + 0.01 agitata__34DHALDD_agitata_c lower bound [fraction_reaction]
   Genes: agitata_NZ_KI912532_1_1338042_1336603 or agitata_NZ_KI912532_1_1972421_1970919
Subsystem: Aromatic Acid Breakdown

1. Cysteine hydrogen-sulfide-lyase (adding HCN), EC 4.4.1.9
   HCN0 [agitata_c] + L-Cysteine0 [agitata_c] + 0.01 agitata_rxn02041_agitata_c0_agitata_c upper bound [fraction_reaction] <-> L-3-Cyanoalanine0 [agitata_c] + H2S0 [agitata_c] + H+0 [agitata_c] + 0.01 agitata_rxn02041_agitata_c0_agitata_c lower bound [fraction_reaction]
2. L-cysteine hydrogen-sulfide-lyase (adding HCN), EC 4.4.1.9
   HCN0 [agitata_c] + L-Cysteine0 [agitata_c] + 0.01 agitata_rxn02516_agitata_c0_agitata_c upper bound [fraction_reaction] -> L-3-Cyanoalanine0 [agitata_c] + H2S0 [agitata_c] + H+0 [agitata_c]
Subsystem: Cyanoamino acid metabolism

1. D-O-Phosphoserine phosphohydrolase, EC 3.1.3.3
   H2O0 [agitata_c] + D-O-Phosphoserine0 [agitata_c] + 0.01 agitata_PSP_D_agitata_c upper bound [fraction_reaction] -> Phosphate0 [agitata_c] + D-Serine0 [agitata_c]
   Genes: agitata_NZ_KI912532_1_2511929_2511279
Subsystem: Amino acids and related molecules

1. ATP:pantetheine-4'-phosphate adenylyltransferase, EC 2.7.7.3
   ATP0 [agitata_c] + Phosphopantetheine0 [agitata_c] + 0.01 agitata_APPAT_agitata_c upper bound [fraction_reaction] <-> Dephospho-CoA0 [agitata_c] + PPi0 [agitata_c] + 0.01 agitata_APPAT_agitata_c lower bound [fraction_reaction]
   Genes: agitata_NZ_KI912532_1_1358816_1358352
Subsystem: Cofactor and Prosthetic Group Biosynthesis, Pantothenate and CoA Biosynthesis

1. Dephospho-CoA nucleotidohydrolase, EC 3.6.1.9, 3.6.1.12, 3.6.1.65
   Dephospho-CoA0 [agitata_c] + H2O0 [agitata_c] + 0.01 agitata_DPCOAPP_agitata_c upper bound [fraction_reaction] -> AMP0 [agitata_c] + 2 H+0 [agitata_c] + Phosphopantetheine0 [agitata_c]
   Genes: agitata_NZ_KI912532_1_3502391_3501948 or agitata_NZ_KI912532_1_676148_675546
Subsystem: CoA Catabolism

1. 4-Trimethylammoniobutanal:NAD+ 1-oxidoreductase, EC 1.2.1.47
   4-Trimethylammoniobutanal0 [agitata_c] + H2O0 [agitata_c] + NAD0 [agitata_c] + 0.01 agitata_rxn02350_agitata_c0_agitata_c upper bound [fraction_reaction] <-> gamma-butyrobetaine0 [agitata_c] + 2 H+0 [agitata_c] + NADH0 [agitata_c] + 0.01 agitata_rxn02350_agitata_c0_agitata_c lower bound [fraction_reaction]
   Genes: agitata_NZ_KI912532_1_1338042_1336603 or agitata_NZ_KI912532_1_1972421_1970919
Subsystem: Lysine degradation

1. R03314
   L-Glutamate5-semialdehyde0 [agitata_c] + 0.01 agitata_G5SADrm_agitata_c upper bound [fraction_reaction] -> 3,4-Dihydro-2H-Pyrrole-2arboxylate0 [agitata_c] + H2O0 [agitata_c] + H+0 [agitata_c]
Subsystem: Proline Metabolism

1. trans-Oct-2-enoyl-CoA reductase, EC 1.3.1.8
   H+0 [agitata_c] + NADPH0 [agitata_c] + (2E)-Octenoyl-CoA0 [agitata_c] + 0.01 agitata_ACOAR3m_agitata_c lower bound [fraction_reaction] -> NADP0 [agitata_c] + Octanoyl-CoA0 [agitata_c]
   Genes: agitata_NZ_KI912532_1_786535_787662
2. trans-Tetradec-2-enoyl-CoA reductase, EC 1.3.1.8
   H+0 [agitata_c] + NADPH0 [agitata_c] + (2E)-Tetradecenoyl-CoA0 [agitata_c] + 0.01 agitata_ACOAR6m_agitata_c lower bound [fraction_reaction] -> NADP0 [agitata_c] + Myristoyl-CoA0 [agitata_c]
   Genes: agitata_NZ_KI912532_1_786535_787662
Subsystem: Fatty acid elongation in mitochondria

1. 3-cis-Dodecenoyl-CoA delta3-cis-delta2-trans-isomerase, EC 5.3.3.8
   (3Z)-Dodecenoyl-CoA0 [agitata_c] + 0.01 agitata_rxn02869_agitata_c0_agitata_c upper bound [fraction_reaction] <-> (2E)-Dodecenoyl-CoA0 [agitata_c] + H+0 [agitata_c] + 0.01 agitata_rxn02869_agitata_c0_agitata_c lower bound [fraction_reaction]
   Genes: agitata_NZ_KI912532_1_2270378_2272243
Subsystem: oleate beta-oxidation (isomerase-dependent, yeast)

1. 5-Phospho-D-ribosylamine:glycine ligase (ADP-forming), EC 6.3.4.13, 6.3.1.3
   ATP0 [agitata_c] + Glycine0 [agitata_c] + 5-Phosphoribosylamine0 [agitata_c] + 0.01 agitata_PPRGL_agitata_c upper bound [fraction_reaction] -> ADP0 [agitata_c] + GAR0 [agitata_c] + H+0 [agitata_c] + Phosphate0 [agitata_c]
   Genes: agitata_NZ_KI912532_1_1440864_1439590
Subsystem: Purine metabolism (De novo)

1. 2,5-Diaminopyrimidine nucleoside triphosphate mutase, EC 3.5.4.16
   2,5-Diaminopyrimidine nucleoside triphosphate0 [agitata_c] + 0.01 agitata_r0777_agitata_c upper bound [fraction_reaction] <-> 2,5-Diamino-6-(5'-triphosphoryl-3',4'-trihydroxy-2'-oxopentyl)- amino-4-oxopyrimidine0 [agitata_c] + 0.01 agitata_r0777_agitata_c lower bound [fraction_reaction]
   Genes: agitata_NZ_KI912532_1_3434275_3435048 or agitata_NZ_KI912532_1_389868_389116
2. 2-Amino-4-hydroxy-6-(erythro-1,2,3-trihydroxypropyl) dihydropteridine triphosphate hydrolase, EC 3.5.4.16
   2,5-Diamino-6-(5'-triphosphoryl-3',4'-trihydroxy-2'-oxopentyl)- amino-4-oxopyrimidine0 [agitata_c] + 0.01 agitata_r0708_agitata_c lower bound [fraction_reaction] -> 7,8-Dihydroneopterin 3'-triphosphate0 [agitata_c] + H2O0 [agitata_c]
   Genes: agitata_NZ_KI912532_1_3434275_3435048 or agitata_NZ_KI912532_1_389868_389116
Subsystem: TETRAHYDROBIOPTERIN METABOLISM

1. S-adenosyl-L-methionine:3-hexaprenyl-4,5-dihydroxylate O-methyltransferase, EC 2.1.1.114
   3-Hexaprenyl-4,5-dihydroxybenzoate0 [agitata_c] + S-Adenosyl-L-methionine0 [agitata_c] + 0.01 agitata__3DH5HPBMTm_agitata_c upper bound [fraction_reaction] <-> 3-Hexaprenyl-4-hydroxy-5-methoxybenzoate0 [agitata_c] + S-Adenosyl-homocysteine0 [agitata_c] + H+0 [agitata_c] + 0.01 agitata__3DH5HPBMTm_agitata_c lower bound [fraction_reaction]
   Genes: agitata_NZ_KI912532_1_3338624_3339340
Subsystem: Quinone Biosynthesis

1. Decanoyl-CoA:acetyl-CoA C-acyltransferase, EC 2.3.1.16
   Acetyl-CoA0 [agitata_c] + Decanoyl-CoA0 [agitata_c] + 0.01 agitata_ACACT5r_1_agitata_c upper bound [fraction_reaction] <-> 3-Oxododecanoyl-CoA0 [agitata_c] + CoA0 [agitata_c] + 0.01 agitata_ACACT5r_1_agitata_c lower bound [fraction_reaction]
   Genes: agitata_NZ_KI912532_1_2268105_2269373
Subsystem: Lipids

1. 6-Hydroxyhexanoate:NADP+ oxidoreductase, EC 1.1.1.2
   6-Hydroxyhexanoate0 [agitata_c] + NADP0 [agitata_c] + 0.01 agitata_rxn03546_agitata_c0_agitata_c upper bound [fraction_reaction] <-> 6-Oxohexanoate0 [agitata_c] + H+0 [agitata_c] + NADPH0 [agitata_c] + 0.01 agitata_rxn03546_agitata_c0_agitata_c lower bound [fraction_reaction]
   Genes: agitata_NZ_KI912532_1_2258826_2259962
2. 6-oxohexanoate:NADP oxidoreductase, EC 1.2.1.4
   6-Oxohexanoate0 [agitata_c] + H2O0 [agitata_c] + NADP0 [agitata_c] + 0.01 agitata_rxn03455_agitata_c0_agitata_c upper bound [fraction_reaction] <-> Adipate0 [agitata_c] + 2 H+0 [agitata_c] + NADPH0 [agitata_c] + 0.01 agitata_rxn03455_agitata_c0_agitata_c lower bound [fraction_reaction]
   Genes: agitata_NZ_KI912532_1_1338042_1336603 or agitata_NZ_KI912532_1_1972421_1970919
Subsystem: Caprolactam degradation